One subsystem of ecModel_batch (SysBioChalmers/EnzymeConstrained_humanModels), a genome-scale metabolic model of Homo sapiens: 441 reactions and 144 genes (part 2 of 2).

reaction | equation | compartment | EC | gene rule | PMID
(No1) | CDP [nucleus] + dCDP [nucleus] + 1.4775e-06 prot_P30085 [extracellular] → CMP [nucleus] + dCTP [nucleus] | several | - | CMPK1 | -
(reversible) (No1) | dCTP [nucleus] + UMP [nucleus] + 1.4775e-06 prot_P30085 [extracellular] → dCDP [nucleus] + UDP [nucleus] | several | - | CMPK1 | -
(reversible) (arm) | ATP + dCDP → pmet_HMR_7891_REV | nucleus | - | NME1-NME2 or NME1 or NME2 | -
(reversible) (No1) | 1.0522e-06 prot_P15531 [extracellular] + pmet_HMR_7891_REV [nucleus] → ADP [nucleus] + dCTP [nucleus] | several | - | NME1 | -
(reversible) (No1) | CMP [nucleus] + dCTP [nucleus] + 2.1368e-06 prot_P30085 [extracellular] → CDP [nucleus] + dCDP [nucleus] | several | - | CMPK1 | -
(reversible) (arm) | ATP + CDP → pmet_HMR_7885_REV | nucleus | - | NME1-NME2 or NME1 or NME2 | -
(reversible) (No1) | 1.0522e-06 prot_P15531 [extracellular] + pmet_HMR_7885_REV [nucleus] → ADP [nucleus] + CTP [nucleus] | several | - | NME1 | -
(reversible) (No2) | 1.0522e-06 prot_P22392 [extracellular] + pmet_HMR_7885_REV [nucleus] → ADP [nucleus] + CTP [nucleus] | several | - | NME2 | -
(reversible) (No2) | 1.0522e-06 prot_P22392 [extracellular] + pmet_HMR_7891_REV [nucleus] → ADP [nucleus] + dCTP [nucleus] | several | - | NME2 | -
(reversible) (No1) | CMP [nucleus] + UTP [nucleus] + 2.1368e-06 prot_P30085 [extracellular] → CDP [nucleus] + UDP [nucleus] | several | - | CMPK1 | -
(reversible) (No2) | 1.0522e-06 prot_P22392 [extracellular] + pmet_HMR_7892_REV [nucleus] → ADP [nucleus] + dATP [nucleus] | several | - | NME2 | -
(reversible) (No1) | GTP [nucleus] + UMP [nucleus] + 1.4775e-06 prot_P30085 [extracellular] → GDP [nucleus] + UDP [nucleus] | several | - | CMPK1 | -
(reversible) (No1) | ATP [nucleus] + UMP [nucleus] + 1.4775e-06 prot_P30085 [extracellular] → ADP [nucleus] + UDP [nucleus] | several | - | CMPK1 | -
(No2) | 1.9841e-07 prot_P22392 [extracellular] + pmet_HMR_7892 [nucleus] → ATP [nucleus] + dADP [nucleus] | several | - | NME2 | -
(No2) | 1.9841e-07 prot_P22392 [extracellular] + pmet_HMR_7891 [nucleus] → ATP [nucleus] + dCDP [nucleus] | several | - | NME2 | -
(reversible) (arm) | ATP + dGDP → pmet_HMR_7888_REV | nucleus | - | NME1-NME2 or NME1 or NME2 | -
(reversible) (No1) | 1.0522e-06 prot_P15531 [extracellular] + pmet_HMR_7888_REV [nucleus] → ADP [nucleus] + dGTP [nucleus] | several | - | NME1 | -
(reversible) (No1) | CMP [nucleus] + dGTP [nucleus] + 2.1368e-06 prot_P30085 [extracellular] → CDP [nucleus] + dGDP [nucleus] | several | - | CMPK1 | -
(reversible) (No2) | 1.0522e-06 prot_P22392 [extracellular] + pmet_HMR_7888_REV [nucleus] → ADP [nucleus] + dGTP [nucleus] | several | - | NME2 | -
(No2) | 1.9841e-07 prot_P22392 [extracellular] + pmet_HMR_7888 [nucleus] → ATP [nucleus] + dGDP [nucleus] | several | - | NME2 | -
(No2) | 1.213e-06 prot_P22392 [extracellular] + pmet_HMR_7885 [nucleus] → ATP [nucleus] + CDP [nucleus] | several | - | NME2 | -
(No1) | GDP [cytosol] + UDP [cytosol] + 7.3099e-06 prot_P30085 [extracellular] → GTP [cytosol] + UMP [cytosol] | several | - | CMPK1 | -
(No1) | GDP [nucleus] + UDP [nucleus] + 7.3099e-06 prot_P30085 [extracellular] → GTP [nucleus] + UMP [nucleus] | several | - | CMPK1 | -
(No1) | ADP [mitochondria] + UDP [mitochondria] + 1.4775e-06 prot_Q5EBM0 [extracellular] → ATP [mitochondria] + UMP [mitochondria] | several | - | CMPK2 | -
(arm) | H2O + UMP → pmet_HMR_7717 | mitochondria | - | NT5C2 or NT5C3A or NT5C or NT5E or NT5C3B or NT5M | -
(No1) | 9.6117e-07 prot_P49902 [extracellular] + pmet_HMR_7717 [mitochondria] → Pi [mitochondria] + uridine [mitochondria] | several | - | NT5C2 | -
(No2) | 9.6117e-07 prot_Q9H0P0 [extracellular] + pmet_HMR_7717 [mitochondria] → Pi [mitochondria] + uridine [mitochondria] | several | - | NT5C3A | -
(No3) | 2.8607e-07 prot_Q8TCD5 [extracellular] + pmet_HMR_7717 [mitochondria] → Pi [mitochondria] + uridine [mitochondria] | several | - | NT5C | -
(No4) | 9.6117e-07 prot_P21589 [extracellular] + pmet_HMR_7717 [mitochondria] → Pi [mitochondria] + uridine [mitochondria] | several | - | NT5E | -
(No5) | 9.6117e-07 prot_Q969T7 [extracellular] + pmet_HMR_7717 [mitochondria] → Pi [mitochondria] + uridine [mitochondria] | several | - | NT5C3B | -
(No6) | 2.8607e-07 prot_Q9NPB1 [extracellular] + pmet_HMR_7717 [mitochondria] → Pi [mitochondria] + uridine [mitochondria] | several | - | NT5M | -
(reversible) (No1) | ATP [mitochondria] + UMP [mitochondria] + 1.4775e-06 prot_Q5EBM0 [extracellular] → ADP [mitochondria] + UDP [mitochondria] | several | - | CMPK2 | -
(No1) | ADP [nucleus] + UDP [nucleus] + 1.4775e-06 prot_P30085 [extracellular] → ATP [nucleus] + UMP [nucleus] | several | - | CMPK1 | -
(arm) | ADP + GTP → pmet_HMR_7882 | nucleus | - | NME1-NME2 or NME1 or NME2 | -
(No1) | 5.623e-06 prot_P15531 [extracellular] + pmet_HMR_7882 [nucleus] → ATP [nucleus] + GDP [nucleus] | several | - | NME1 | -
(No2) | 5.623e-06 prot_P22392 [extracellular] + pmet_HMR_7882 [nucleus] → ATP [nucleus] + GDP [nucleus] | several | - | NME2 | -
(arm) | cGMP + H2O → pmet_HMR_8083 | nucleus | - | PDE4A or PDE8A or ENSG00000112541 or PDE4D or IL18BP or PDE5A or PDE3B or PDE1C or PDE6D or PDE7B or PDE4B or PDE6G or PDE7A | -
(No1) | 0.00023343 prot_P27815 [extracellular] + pmet_HMR_8083 [nucleus] → GMP [nucleus] + H+ [nucleus] | several | - | PDE4A | -
(No2) | 0.00023343 prot_O60658 [extracellular] + pmet_HMR_8083 [nucleus] → GMP [nucleus] + H+ [nucleus] | several | - | PDE8A | -
(No3) | 0.00012626 prot_Q9Y233 [extracellular] + pmet_HMR_8083 [nucleus] → GMP [nucleus] + H+ [nucleus] | several | - | ENSG00000112541 | -
(No4) | 0.00023343 prot_Q08499 [extracellular] + pmet_HMR_8083 [nucleus] → GMP [nucleus] + H+ [nucleus] | several | - | PDE4D | -
(No5) | 0.00012626 prot_O95998 [extracellular] + pmet_HMR_8083 [nucleus] → GMP [nucleus] + H+ [nucleus] | several | - | IL18BP | -
(No6) | 0.00012626 prot_O76074 [extracellular] + pmet_HMR_8083 [nucleus] → GMP [nucleus] + H+ [nucleus] | several | - | PDE5A | -
(No7) | 4.1646e-07 prot_Q13370 [extracellular] + pmet_HMR_8083 [nucleus] → GMP [nucleus] + H+ [nucleus] | several | - | PDE3B | -
(No8) | 4.1646e-07 prot_Q14123 [extracellular] + pmet_HMR_8083 [nucleus] → GMP [nucleus] + H+ [nucleus] | several | - | PDE1C | -
(No9) | 0.00012626 prot_O43924 [extracellular] + pmet_HMR_8083 [nucleus] → GMP [nucleus] + H+ [nucleus] | several | - | PDE6D | -
(No10) | 0.00023343 prot_Q9NP56 [extracellular] + pmet_HMR_8083 [nucleus] → GMP [nucleus] + H+ [nucleus] | several | - | PDE7B | -
(No11) | 0.00023343 prot_Q07343 [extracellular] + pmet_HMR_8083 [nucleus] → GMP [nucleus] + H+ [nucleus] | several | - | PDE4B | -
(No12) | 0.00012626 prot_P18545 [extracellular] + pmet_HMR_8083 [nucleus] → GMP [nucleus] + H+ [nucleus] | several | - | PDE6G | -
(No13) | 0.00023343 prot_Q13946 [extracellular] + pmet_HMR_8083 [nucleus] → GMP [nucleus] + H+ [nucleus] | several | - | PDE7A | -
(arm) | cGMP + H2O → pmet_HMR_8085 | Golgi apparatus | - | PDE4A or PDE8A or ENSG00000112541 or PDE4D or IL18BP or PDE5A or PDE3B or PDE1C or PDE6D or PDE7B or PDE4B or PDE6G or PDE7A | -
(No1) | 0.00023343 prot_P27815 [extracellular] + pmet_HMR_8085 [Golgi apparatus] → GMP [Golgi apparatus] + H+ [Golgi apparatus] | several | - | PDE4A | -
(No2) | 0.00023343 prot_O60658 [extracellular] + pmet_HMR_8085 [Golgi apparatus] → GMP [Golgi apparatus] + H+ [Golgi apparatus] | several | - | PDE8A | -
(No3) | 0.00012626 prot_Q9Y233 [extracellular] + pmet_HMR_8085 [Golgi apparatus] → GMP [Golgi apparatus] + H+ [Golgi apparatus] | several | - | ENSG00000112541 | -
(No4) | 0.00023343 prot_Q08499 [extracellular] + pmet_HMR_8085 [Golgi apparatus] → GMP [Golgi apparatus] + H+ [Golgi apparatus] | several | - | PDE4D | -
(No5) | 0.00012626 prot_O95998 [extracellular] + pmet_HMR_8085 [Golgi apparatus] → GMP [Golgi apparatus] + H+ [Golgi apparatus] | several | - | IL18BP | -
(No6) | 0.00012626 prot_O76074 [extracellular] + pmet_HMR_8085 [Golgi apparatus] → GMP [Golgi apparatus] + H+ [Golgi apparatus] | several | - | PDE5A | -
(No7) | 4.1646e-07 prot_Q13370 [extracellular] + pmet_HMR_8085 [Golgi apparatus] → GMP [Golgi apparatus] + H+ [Golgi apparatus] | several | - | PDE3B | -
(No8) | 4.1646e-07 prot_Q14123 [extracellular] + pmet_HMR_8085 [Golgi apparatus] → GMP [Golgi apparatus] + H+ [Golgi apparatus] | several | - | PDE1C | -
(No9) | 0.00012626 prot_O43924 [extracellular] + pmet_HMR_8085 [Golgi apparatus] → GMP [Golgi apparatus] + H+ [Golgi apparatus] | several | - | PDE6D | -
(No10) | 0.00023343 prot_Q9NP56 [extracellular] + pmet_HMR_8085 [Golgi apparatus] → GMP [Golgi apparatus] + H+ [Golgi apparatus] | several | - | PDE7B | -
(No11) | 0.00023343 prot_Q07343 [extracellular] + pmet_HMR_8085 [Golgi apparatus] → GMP [Golgi apparatus] + H+ [Golgi apparatus] | several | - | PDE4B | -
(No12) | 0.00012626 prot_P18545 [extracellular] + pmet_HMR_8085 [Golgi apparatus] → GMP [Golgi apparatus] + H+ [Golgi apparatus] | several | - | PDE6G | -
(No13) | 0.00023343 prot_Q13946 [extracellular] + pmet_HMR_8085 [Golgi apparatus] → GMP [Golgi apparatus] + H+ [Golgi apparatus] | several | - | PDE7A | -
(arm) | cAMP + H2O → pmet_HMR_8087 | Golgi apparatus | - | PDE4A or PDE8A or ENSG00000112541 or PDE4D or IL18BP or PDE5A or PDE3B or PDE1C or PDE6D or PDE7B or PDE4B or PDE6G or PDE7A | -
(No1) | 4.1459e-05 prot_P27815 [extracellular] + pmet_HMR_8087 [Golgi apparatus] → AMP [Golgi apparatus] + H+ [Golgi apparatus] | several | - | PDE4A | -
(No2) | 4.1459e-05 prot_O60658 [extracellular] + pmet_HMR_8087 [Golgi apparatus] → AMP [Golgi apparatus] + H+ [Golgi apparatus] | several | - | PDE8A | -
(No3) | 4.8991e-07 prot_Q9Y233 [extracellular] + pmet_HMR_8087 [Golgi apparatus] → AMP [Golgi apparatus] + H+ [Golgi apparatus] | several | - | ENSG00000112541 | -
(No4) | 4.1459e-05 prot_Q08499 [extracellular] + pmet_HMR_8087 [Golgi apparatus] → AMP [Golgi apparatus] + H+ [Golgi apparatus] | several | - | PDE4D | -
(No5) | 4.1459e-05 prot_O95998 [extracellular] + pmet_HMR_8087 [Golgi apparatus] → AMP [Golgi apparatus] + H+ [Golgi apparatus] | several | - | IL18BP | -
(No6) | 6.3131e-08 prot_O76074 [extracellular] + pmet_HMR_8087 [Golgi apparatus] → AMP [Golgi apparatus] + H+ [Golgi apparatus] | several | - | PDE5A | -
(No7) | 4.8991e-07 prot_Q13370 [extracellular] + pmet_HMR_8087 [Golgi apparatus] → AMP [Golgi apparatus] + H+ [Golgi apparatus] | several | - | PDE3B | -
(No8) | 4.8991e-07 prot_Q14123 [extracellular] + pmet_HMR_8087 [Golgi apparatus] → AMP [Golgi apparatus] + H+ [Golgi apparatus] | several | - | PDE1C | -
(No9) | 4.1459e-05 prot_O43924 [extracellular] + pmet_HMR_8087 [Golgi apparatus] → AMP [Golgi apparatus] + H+ [Golgi apparatus] | several | - | PDE6D | -
(No10) | 4.1459e-05 prot_Q9NP56 [extracellular] + pmet_HMR_8087 [Golgi apparatus] → AMP [Golgi apparatus] + H+ [Golgi apparatus] | several | - | PDE7B | -
(No11) | 4.1459e-05 prot_Q07343 [extracellular] + pmet_HMR_8087 [Golgi apparatus] → AMP [Golgi apparatus] + H+ [Golgi apparatus] | several | - | PDE4B | -
(No12) | 6.3131e-08 prot_P18545 [extracellular] + pmet_HMR_8087 [Golgi apparatus] → AMP [Golgi apparatus] + H+ [Golgi apparatus] | several | - | PDE6G | -
(No13) | 4.1459e-05 prot_Q13946 [extracellular] + pmet_HMR_8087 [Golgi apparatus] → AMP [Golgi apparatus] + H+ [Golgi apparatus] | several | - | PDE7A | -
(arm) | ADP-glucose + H2O → pmet_HMR_8443 | cytosol | - | NUDT5 or ADPRM or NUDT9 | -
(No1) | 1.9984e-06 prot_Q9UKK9 [extracellular] + pmet_HMR_8443 [cytosol] → AMP [cytosol] + glucose-1-phosphate [cytosol] + 2 H+ [cytosol] | several | - | NUDT5 | -
(No2) | 1.298e-06 prot_Q3LIE5 [extracellular] + pmet_HMR_8443 [cytosol] → AMP [cytosol] + glucose-1-phosphate [cytosol] + 2 H+ [cytosol] | several | - | ADPRM | -
(No3) | 3.0525e-05 prot_Q9BW91 [extracellular] + pmet_HMR_8443 [cytosol] → AMP [cytosol] + glucose-1-phosphate [cytosol] + 2 H+ [cytosol] | several | - | NUDT9 | -
(arm) | ADP-mannose + H2O → pmet_HMR_8444 | cytosol | - | NUDT5 or ADPRM or NUDT9 | -
(No1) | 2.8345e-06 prot_Q9UKK9 [extracellular] + pmet_HMR_8444 [cytosol] → AMP [cytosol] + 2 H+ [cytosol] + mannose-1-phosphate [cytosol] | several | - | NUDT5 | -
(No2) | 1.1574e-06 prot_Q3LIE5 [extracellular] + pmet_HMR_8444 [cytosol] → AMP [cytosol] + 2 H+ [cytosol] + mannose-1-phosphate [cytosol] | several | - | ADPRM | -
(No3) | 4.6296e-06 prot_Q9BW91 [extracellular] + pmet_HMR_8444 [cytosol] → AMP [cytosol] + 2 H+ [cytosol] + mannose-1-phosphate [cytosol] | several | - | NUDT9 | -
(No1) | deoxyadenosine + H2O + 1.5432e-06 prot_P00813 → deoxyinosine + NH3 | extracellular | - | ADA | -
(arm) | ATP + 2 H2O → pmet_HMR_8474 | extracellular | - | ENTPD1 or CANT1 or ENTPD5 or ENTPD4 or ENTPD6 | -
(No1) | 3.23e-07 prot_P49961 + pmet_HMR_8474 → AMP + 2 H+ + 2 Pi | extracellular | - | ENTPD1 | -
(No2) | 1.1671e-06 prot_Q8WVQ1 + pmet_HMR_8474 → AMP + 2 H+ + 2 Pi | extracellular | - | CANT1 | -
(No3) | 7.2527e-08 prot_O75356 + pmet_HMR_8474 → AMP + 2 H+ + 2 Pi | extracellular | - | ENTPD5 | -
(No4) | 1.1671e-06 prot_Q9Y227 + pmet_HMR_8474 → AMP + 2 H+ + 2 Pi | extracellular | - | ENTPD4 | -
(No5) | 1.1671e-06 prot_O75354 + pmet_HMR_8474 → AMP + 2 H+ + 2 Pi | extracellular | - | ENTPD6 | -
(arm) | H+ + NADPH + oxidized thioredoxin → pmet_HMR_8482 | mitochondria | - | TXNRD2 or TXNRD3 or TXNRD1 | -
(No1) | 8.3417e-06 prot_Q9NNW7 [extracellular] + pmet_HMR_8482 [mitochondria] → NADP+ [mitochondria] + thioredoxin [mitochondria] | several | - | TXNRD2 | -
(No2) | 8.3417e-06 prot_Q86VQ6 [extracellular] + pmet_HMR_8482 [mitochondria] → NADP+ [mitochondria] + thioredoxin [mitochondria] | several | - | TXNRD3 | -
(No3) | 8.3417e-06 prot_Q16881 [extracellular] + pmet_HMR_8482 [mitochondria] → NADP+ [mitochondria] + thioredoxin [mitochondria] | several | - | TXNRD1 | -
(arm) | H2O + UDP → pmet_HMR_8485 | Golgi apparatus | - | CANT1 or ENTPD4 or ENTPD6 | -
(No1) | 1.1671e-06 prot_Q8WVQ1 [extracellular] + pmet_HMR_8485 [Golgi apparatus] → H+ [Golgi apparatus] + Pi [Golgi apparatus] + UMP [Golgi apparatus] | several | - | CANT1 | -
(No2) | 1.1671e-06 prot_Q9Y227 [extracellular] + pmet_HMR_8485 [Golgi apparatus] → H+ [Golgi apparatus] + Pi [Golgi apparatus] + UMP [Golgi apparatus] | several | - | ENTPD4 | -
(No3) | 1.1671e-06 prot_O75354 [extracellular] + pmet_HMR_8485 [Golgi apparatus] → H+ [Golgi apparatus] + Pi [Golgi apparatus] + UMP [Golgi apparatus] | several | - | ENTPD6 | -
(arm) | H2O + UMP → pmet_HMR_8487 | extracellular | - | NT5C3A or NT5E | -
(No1) | 9.6117e-07 prot_Q9H0P0 + pmet_HMR_8487 → Pi + uridine | extracellular | - | NT5C3A | -
(No2) | 9.6117e-07 prot_P21589 + pmet_HMR_8487 → Pi + uridine | extracellular | - | NT5E | -
(No1) | H2O [cytosol] + XTP [cytosol] + 4.2735e-07 prot_Q9BY32 [extracellular] → H+ [cytosol] + PPi [cytosol] + xanthosine-5-phosphate [cytosol] | several | - | ITPA | -
(No1) | H2O [cytosol] + ITP [cytosol] + 4.2735e-07 prot_Q9BY32 [extracellular] → H+ [cytosol] + IMP [cytosol] + PPi [cytosol] | several | - | ITPA | -
(reversible) (No1) | CMP [cytosol] + GTP [cytosol] + 2.1368e-06 prot_P30085 [extracellular] → CDP [cytosol] + GDP [cytosol] | several | - | CMPK1 | -
(reversible) (No1) | ATP [cytosol] + CMP [cytosol] + 2.1368e-06 prot_P30085 [extracellular] → ADP [cytosol] + CDP [cytosol] | several | - | CMPK1 | -
(reversible) (No1) | ATP [mitochondria] + CMP [mitochondria] + 2.1368e-06 prot_Q5EBM0 [extracellular] → ADP [mitochondria] + CDP [mitochondria] | several | - | CMPK2 | -
(No1) | ADP [mitochondria] + CDP [mitochondria] + 1.4775e-06 prot_Q5EBM0 [extracellular] → ATP [mitochondria] + CMP [mitochondria] | several | - | CMPK2 | -
(reversible) (No1) | AMP [mitochondria] + GTP [mitochondria] + 2.3742e-06 prot_Q9UIJ7 [extracellular] → ADP [mitochondria] + GDP [mitochondria] | several | - | AK3 | -
(reversible) (arm) | ATP + GDP → pmet_HMR_7882_REV | nucleus | - | NME1-NME2 or NME1 or NME2 | -
(reversible) (No1) | 1.0522e-06 prot_P15531 [extracellular] + pmet_HMR_7882_REV [nucleus] → ADP [nucleus] + GTP [nucleus] | several | - | NME1 | -
(reversible) (No2) | 1.0522e-06 prot_P22392 [extracellular] + pmet_HMR_7882_REV [nucleus] → ADP [nucleus] + GTP [nucleus] | several | - | NME2 | -
(reversible) (arm) | ATP + UDP → pmet_HMR_7883_REV | mitochondria | - | NME1-NME2 or NME3 or NME4 or NME5 or NME7 or AK9 or NME6 or NME1 or NME2 | -
(reversible) (No1) | 1.0522e-06 prot_Q13232 [extracellular] + pmet_HMR_7883_REV [mitochondria] → ADP [mitochondria] + UTP [mitochondria] | several | - | NME3 | -
(arm) | ADP + UTP → pmet_HMR_7883 | mitochondria | - | NME1-NME2 or NME3 or NME4 or NME5 or NME7 or AK9 or NME6 or NME1 or NME2 | -
(No1) | 1.9841e-07 prot_Q13232 [extracellular] + pmet_HMR_7883 [mitochondria] → ATP [mitochondria] + UDP [mitochondria] | several | - | NME3 | -
(No2) | 1.9841e-07 prot_O00746 [extracellular] + pmet_HMR_7883 [mitochondria] → ATP [mitochondria] + UDP [mitochondria] | several | - | NME4 | -
(No3) | 5.5556e-07 prot_P56597 [extracellular] + pmet_HMR_7883 [mitochondria] → ATP [mitochondria] + UDP [mitochondria] | several | - | NME5 | -
(No4) | 1.9841e-07 prot_Q9Y5B8 [extracellular] + pmet_HMR_7883 [mitochondria] → ATP [mitochondria] + UDP [mitochondria] | several | - | NME7 | -
(No5) | 5.5556e-07 prot_Q5TCS8 [extracellular] + pmet_HMR_7883 [mitochondria] → ATP [mitochondria] + UDP [mitochondria] | several | - | AK9 | -
(No6) | 1.9841e-07 prot_O75414 [extracellular] + pmet_HMR_7883 [mitochondria] → ATP [mitochondria] + UDP [mitochondria] | several | - | NME6 | -
(No7) | 1.9841e-07 prot_P15531 [extracellular] + pmet_HMR_7883 [mitochondria] → ATP [mitochondria] + UDP [mitochondria] | several | - | NME1 | -
(No8) | 1.9841e-07 prot_P22392 [extracellular] + pmet_HMR_7883 [mitochondria] → ATP [mitochondria] + UDP [mitochondria] | several | - | NME2 | -
(reversible) (No2) | 1.0522e-06 prot_O00746 [extracellular] + pmet_HMR_7883_REV [mitochondria] → ADP [mitochondria] + UTP [mitochondria] | several | - | NME4 | -
(reversible) (No3) | 1.0522e-06 prot_P56597 [extracellular] + pmet_HMR_7883_REV [mitochondria] → ADP [mitochondria] + UTP [mitochondria] | several | - | NME5 | -
(reversible) (No4) | 1.0522e-06 prot_Q9Y5B8 [extracellular] + pmet_HMR_7883_REV [mitochondria] → ADP [mitochondria] + UTP [mitochondria] | several | - | NME7 | -
(reversible) (No5) | 1.0522e-06 prot_Q5TCS8 [extracellular] + pmet_HMR_7883_REV [mitochondria] → ADP [mitochondria] + UTP [mitochondria] | several | - | AK9 | -
(reversible) (No6) | 1.0522e-06 prot_O75414 [extracellular] + pmet_HMR_7883_REV [mitochondria] → ADP [mitochondria] + UTP [mitochondria] | several | - | NME6 | -
(reversible) (No7) | 1.0522e-06 prot_P15531 [extracellular] + pmet_HMR_7883_REV [mitochondria] → ADP [mitochondria] + UTP [mitochondria] | several | - | NME1 | -
(reversible) (No8) | 1.0522e-06 prot_P22392 [extracellular] + pmet_HMR_7883_REV [mitochondria] → ADP [mitochondria] + UTP [mitochondria] | several | - | NME2 | -
(reversible) (arm) | ATP + UDP → pmet_HMR_7884_REV | nucleus | - | NME1-NME2 or NME1 or NME2 | -
(reversible) (No1) | 1.0522e-06 prot_P15531 [extracellular] + pmet_HMR_7884_REV [nucleus] → ADP [nucleus] + UTP [nucleus] | several | - | NME1 | -
(reversible) (No2) | 1.0522e-06 prot_P22392 [extracellular] + pmet_HMR_7884_REV [nucleus] → ADP [nucleus] + UTP [nucleus] | several | - | NME2 | -
(reversible) (No1) | ATP [nucleus] + CMP [nucleus] + 2.1368e-06 prot_P30085 [extracellular] → ADP [nucleus] + CDP [nucleus] | several | - | CMPK1 | -
(reversible) (No1) | CMP [nucleus] + GTP [nucleus] + 2.1368e-06 prot_P30085 [extracellular] → CDP [nucleus] + GDP [nucleus] | several | - | CMPK1 | -
(No1) | ATP [mitochondria] + dUMP [mitochondria] + 5.787e-05 prot_P23919 [extracellular] → ADP [mitochondria] + dUDP [mitochondria] | several | - | DTYMK | -
(No1) | ATP [cytosol] + deoxyuridine [cytosol] + 5.2411e-05 prot_P04183 [extracellular] → ADP [cytosol] + dUMP [cytosol] + H+ [cytosol] | several | - | TK1 | -
(No1) | 2-deoxy-D-ribose-1-phosphate [cytosol] + uracil [cytosol] + 6.5591e-05 prot_Q16831 [extracellular] → deoxyuridine [cytosol] + Pi [cytosol] | several | - | UPP1 | -
(reversible) (No1) | deoxyuridine [cytosol] + Pi [cytosol] + 6.5591e-05 prot_Q16831 [extracellular] → 2-deoxy-D-ribose-1-phosphate [cytosol] + uracil [cytosol] | several | - | UPP1 | -
(No1) | ATP [mitochondria] + deoxyuridine [mitochondria] + 5.2411e-05 prot_O00142 [extracellular] → ADP [mitochondria] + dUMP [mitochondria] + H+ [mitochondria] | several | - | TK2 | -
(arm) | dUMP + H2O → pmet_HMR_6626 | mitochondria | - | NT5C or NT5M | -
(No1) | 2.8607e-07 prot_Q8TCD5 [extracellular] + pmet_HMR_6626 [mitochondria] → deoxyuridine [mitochondria] + Pi [mitochondria] | several | - | NT5C | -
(No2) | 2.8607e-07 prot_Q9NPB1 [extracellular] + pmet_HMR_6626 [mitochondria] → deoxyuridine [mitochondria] + Pi [mitochondria] | several | - | NT5M | -
(arm) | ADP + dITP → pmet_HMR_7878 | cytosol | - | NME1-NME2 or NME3 or NME4 or NME5 or NME7 or NME6 or NME1 or NME2 | -
(No1) | 1.9841e-07 prot_Q13232 [extracellular] + pmet_HMR_7878 [cytosol] → ATP [cytosol] + dIDP [cytosol] | several | - | NME3 | -
(reversible) (arm) | ATP + dIDP → pmet_HMR_7878_REV | cytosol | - | NME1-NME2 or NME3 or NME4 or NME5 or NME7 or NME6 or NME1 or NME2 | -
(reversible) (No1) | 1.0522e-06 prot_Q13232 [extracellular] + pmet_HMR_7878_REV [cytosol] → ADP [cytosol] + dITP [cytosol] | several | - | NME3 | -
(No1) | dITP [cytosol] + H2O [cytosol] + 4.2735e-07 prot_Q9BY32 [extracellular] → dIMP [cytosol] + H+ [cytosol] + PPi [cytosol] | several | - | ITPA | -
(No1) | dIMP [cytosol] + H2O [cytosol] + 2.8607e-07 prot_Q8TCD5 [extracellular] → deoxyinosine [cytosol] + Pi [cytosol] | several | - | NT5C | -
(reversible) (No2) | 1.0522e-06 prot_O00746 [extracellular] + pmet_HMR_7878_REV [cytosol] → ADP [cytosol] + dITP [cytosol] | several | - | NME4 | -
(reversible) (No3) | 1.0522e-06 prot_P56597 [extracellular] + pmet_HMR_7878_REV [cytosol] → ADP [cytosol] + dITP [cytosol] | several | - | NME5 | -
(reversible) (No4) | 1.0522e-06 prot_Q9Y5B8 [extracellular] + pmet_HMR_7878_REV [cytosol] → ADP [cytosol] + dITP [cytosol] | several | - | NME7 | -
(reversible) (No5) | 1.0522e-06 prot_O75414 [extracellular] + pmet_HMR_7878_REV [cytosol] → ADP [cytosol] + dITP [cytosol] | several | - | NME6 | -
(reversible) (No6) | 1.0522e-06 prot_P15531 [extracellular] + pmet_HMR_7878_REV [cytosol] → ADP [cytosol] + dITP [cytosol] | several | - | NME1 | -
(reversible) (No7) | 1.0522e-06 prot_P22392 [extracellular] + pmet_HMR_7878_REV [cytosol] → ADP [cytosol] + dITP [cytosol] | several | - | NME2 | -
(No2) | 1.9841e-07 prot_O00746 [extracellular] + pmet_HMR_7878 [cytosol] → ATP [cytosol] + dIDP [cytosol] | several | - | NME4 | -
(No3) | 1.9841e-07 prot_P56597 [extracellular] + pmet_HMR_7878 [cytosol] → ATP [cytosol] + dIDP [cytosol] | several | - | NME5 | -
(No4) | 1.9841e-07 prot_Q9Y5B8 [extracellular] + pmet_HMR_7878 [cytosol] → ATP [cytosol] + dIDP [cytosol] | several | - | NME7 | -
(No5) | 1.9841e-07 prot_O75414 [extracellular] + pmet_HMR_7878 [cytosol] → ATP [cytosol] + dIDP [cytosol] | several | - | NME6 | -
(No6) | 1.9841e-07 prot_P15531 [extracellular] + pmet_HMR_7878 [cytosol] → ATP [cytosol] + dIDP [cytosol] | several | - | NME1 | -
(No7) | 1.9841e-07 prot_P22392 [extracellular] + pmet_HMR_7878 [cytosol] → ATP [cytosol] + dIDP [cytosol] | several | - | NME2 | -
(arm) | ADP + dITP → pmet_HMR_7881 | nucleus | - | NME1-NME2 or NME1 or NME2 | -
(No1) | 1.9841e-07 prot_P15531 [extracellular] + pmet_HMR_7881 [nucleus] → ATP [nucleus] + dIDP [nucleus] | several | - | NME1 | -
(reversible) (arm) | ATP + dIDP → pmet_HMR_7881_REV | nucleus | - | NME1-NME2 or NME1 or NME2 | -
(reversible) (No1) | 1.0522e-06 prot_P15531 [extracellular] + pmet_HMR_7881_REV [nucleus] → ADP [nucleus] + dITP [nucleus] | several | - | NME1 | -
(reversible) (No2) | 1.0522e-06 prot_P22392 [extracellular] + pmet_HMR_7881_REV [nucleus] → ADP [nucleus] + dITP [nucleus] | several | - | NME2 | -
(No2) | 1.9841e-07 prot_P22392 [extracellular] + pmet_HMR_7881 [nucleus] → ATP [nucleus] + dIDP [nucleus] | several | - | NME2 | -
(arm) | ADP + dTTP → pmet_HMR_7886 | mitochondria | - | NME1-NME2 or NME3 or NME4 or NME5 or NME7 or AK9 or NME6 or NME1 or NME2 | -
(No1) | 1.9841e-07 prot_Q13232 [extracellular] + pmet_HMR_7886 [mitochondria] → ATP [mitochondria] + dTDP [mitochondria] | several | - | NME3 | -
(reversible) (arm) | ATP + dTDP → pmet_HMR_7886_REV | mitochondria | - | NME1-NME2 or NME3 or NME4 or NME5 or NME7 or AK9 or NME6 or NME1 or NME2 | -
(reversible) (No1) | 2.0886e-05 prot_Q13232 [extracellular] + pmet_HMR_7886_REV [mitochondria] → ADP [mitochondria] + dTTP [mitochondria] | several | - | NME3 | -
(reversible) (No2) | 2.0886e-05 prot_O00746 [extracellular] + pmet_HMR_7886_REV [mitochondria] → ADP [mitochondria] + dTTP [mitochondria] | several | - | NME4 | -
(reversible) (No3) | 2.0886e-05 prot_P56597 [extracellular] + pmet_HMR_7886_REV [mitochondria] → ADP [mitochondria] + dTTP [mitochondria] | several | - | NME5 | -
(reversible) (No4) | 2.0886e-05 prot_Q9Y5B8 [extracellular] + pmet_HMR_7886_REV [mitochondria] → ADP [mitochondria] + dTTP [mitochondria] | several | - | NME7 | -
(reversible) (No5) | 2.0886e-05 prot_Q5TCS8 [extracellular] + pmet_HMR_7886_REV [mitochondria] → ADP [mitochondria] + dTTP [mitochondria] | several | - | AK9 | -
(reversible) (No6) | 2.0886e-05 prot_O75414 [extracellular] + pmet_HMR_7886_REV [mitochondria] → ADP [mitochondria] + dTTP [mitochondria] | several | - | NME6 | -
(reversible) (No7) | 2.0886e-05 prot_P15531 [extracellular] + pmet_HMR_7886_REV [mitochondria] → ADP [mitochondria] + dTTP [mitochondria] | several | - | NME1 | -
(reversible) (No8) | 2.0886e-05 prot_P22392 [extracellular] + pmet_HMR_7886_REV [mitochondria] → ADP [mitochondria] + dTTP [mitochondria] | several | - | NME2 | -
(No2) | 1.9841e-07 prot_O00746 [extracellular] + pmet_HMR_7886 [mitochondria] → ATP [mitochondria] + dTDP [mitochondria] | several | - | NME4 | -
(No3) | 5.5556e-07 prot_P56597 [extracellular] + pmet_HMR_7886 [mitochondria] → ATP [mitochondria] + dTDP [mitochondria] | several | - | NME5 | -
(No4) | 1.9841e-07 prot_Q9Y5B8 [extracellular] + pmet_HMR_7886 [mitochondria] → ATP [mitochondria] + dTDP [mitochondria] | several | - | NME7 | -
(No5) | 5.5556e-07 prot_Q5TCS8 [extracellular] + pmet_HMR_7886 [mitochondria] → ATP [mitochondria] + dTDP [mitochondria] | several | - | AK9 | -
(No6) | 1.9841e-07 prot_O75414 [extracellular] + pmet_HMR_7886 [mitochondria] → ATP [mitochondria] + dTDP [mitochondria] | several | - | NME6 | -
(No7) | 1.9841e-07 prot_P15531 [extracellular] + pmet_HMR_7886 [mitochondria] → ATP [mitochondria] + dTDP [mitochondria] | several | - | NME1 | -
(No8) | 1.9841e-07 prot_P22392 [extracellular] + pmet_HMR_7886 [mitochondria] → ATP [mitochondria] + dTDP [mitochondria] | several | - | NME2 | -
(arm) | ADP + dTTP → pmet_HMR_7887 | nucleus | - | NME1-NME2 or NME1 or NME2 | -
(No1) | 1.9841e-07 prot_P15531 [extracellular] + pmet_HMR_7887 [nucleus] → ATP [nucleus] + dTDP [nucleus] | several | - | NME1 | -
(reversible) (arm) | ATP + dTDP → pmet_HMR_7887_REV | nucleus | - | NME1-NME2 or NME1 or NME2 | -
(reversible) (No1) | 2.0886e-05 prot_P15531 [extracellular] + pmet_HMR_7887_REV [nucleus] → ADP [nucleus] + dTTP [nucleus] | several | - | NME1 | -
(reversible) (No2) | 2.0886e-05 prot_P22392 [extracellular] + pmet_HMR_7887_REV [nucleus] → ADP [nucleus] + dTTP [nucleus] | several | - | NME2 | -
(No2) | 1.9841e-07 prot_P22392 [extracellular] + pmet_HMR_7887 [nucleus] → ATP [nucleus] + dTDP [nucleus] | several | - | NME2 | -
(arm) | ADP + dUTP → pmet_HMR_7889 | nucleus | - | NME1-NME2 or NME1 or NME2 | -
(No1) | 1.9841e-07 prot_P15531 [extracellular] + pmet_HMR_7889 [nucleus] → ATP [nucleus] + dUDP [nucleus] | several | - | NME1 | -
(reversible) (arm) | ATP + dUDP → pmet_HMR_7889_REV | nucleus | - | NME1-NME2 or NME1 or NME2 | -
(reversible) (No1) | 1.0522e-06 prot_P15531 [extracellular] + pmet_HMR_7889_REV [nucleus] → ADP [nucleus] + dUTP [nucleus] | several | - | NME1 | -
(No1) | dUTP [nucleus] + H2O [nucleus] + 3.0292e-05 prot_P33316 [extracellular] → dUMP [nucleus] + H+ [nucleus] + PPi [nucleus] | several | - | DUT | -
(reversible) (No2) | 1.0522e-06 prot_P22392 [extracellular] + pmet_HMR_7889_REV [nucleus] → ADP [nucleus] + dUTP [nucleus] | several | - | NME2 | -
(No2) | 1.9841e-07 prot_P22392 [extracellular] + pmet_HMR_7889 [nucleus] → ATP [nucleus] + dUDP [nucleus] | several | - | NME2 | -
(arm) | ADP + dCTP → pmet_HMR_7890 | mitochondria | - | NME1-NME2 or NME3 or NME4 or NME5 or NME7 or AK9 or NME6 or NME1 or NME2 | -
(No1) | 1.9841e-07 prot_Q13232 [extracellular] + pmet_HMR_7890 [mitochondria] → ATP [mitochondria] + dCDP [mitochondria] | several | - | NME3 | -
(reversible) (arm) | ATP + dCDP → pmet_HMR_7890_REV | mitochondria | - | NME1-NME2 or NME3 or NME4 or NME5 or NME7 or AK9 or NME6 or NME1 or NME2 | -
(reversible) (No1) | 1.0522e-06 prot_Q13232 [extracellular] + pmet_HMR_7890_REV [mitochondria] → ADP [mitochondria] + dCTP [mitochondria] | several | - | NME3 | -
(reversible) (No2) | 1.0522e-06 prot_O00746 [extracellular] + pmet_HMR_7890_REV [mitochondria] → ADP [mitochondria] + dCTP [mitochondria] | several | - | NME4 | -
(reversible) (No3) | 1.0522e-06 prot_P56597 [extracellular] + pmet_HMR_7890_REV [mitochondria] → ADP [mitochondria] + dCTP [mitochondria] | several | - | NME5 | -
(reversible) (No4) | 1.0522e-06 prot_Q9Y5B8 [extracellular] + pmet_HMR_7890_REV [mitochondria] → ADP [mitochondria] + dCTP [mitochondria] | several | - | NME7 | -
(reversible) (No5) | 1.0522e-06 prot_Q5TCS8 [extracellular] + pmet_HMR_7890_REV [mitochondria] → ADP [mitochondria] + dCTP [mitochondria] | several | - | AK9 | -
(reversible) (No6) | 1.0522e-06 prot_O75414 [extracellular] + pmet_HMR_7890_REV [mitochondria] → ADP [mitochondria] + dCTP [mitochondria] | several | - | NME6 | -
(reversible) (No7) | 1.0522e-06 prot_P15531 [extracellular] + pmet_HMR_7890_REV [mitochondria] → ADP [mitochondria] + dCTP [mitochondria] | several | - | NME1 | -
(reversible) (No8) | 1.0522e-06 prot_P22392 [extracellular] + pmet_HMR_7890_REV [mitochondria] → ADP [mitochondria] + dCTP [mitochondria] | several | - | NME2 | -
(No2) | 1.9841e-07 prot_O00746 [extracellular] + pmet_HMR_7890 [mitochondria] → ATP [mitochondria] + dCDP [mitochondria] | several | - | NME4 | -
(No3) | 5.5556e-07 prot_P56597 [extracellular] + pmet_HMR_7890 [mitochondria] → ATP [mitochondria] + dCDP [mitochondria] | several | - | NME5 | -
(No4) | 1.9841e-07 prot_Q9Y5B8 [extracellular] + pmet_HMR_7890 [mitochondria] → ATP [mitochondria] + dCDP [mitochondria] | several | - | NME7 | -
(No5) | 5.5556e-07 prot_Q5TCS8 [extracellular] + pmet_HMR_7890 [mitochondria] → ATP [mitochondria] + dCDP [mitochondria] | several | - | AK9 | -
(No6) | 1.9841e-07 prot_O75414 [extracellular] + pmet_HMR_7890 [mitochondria] → ATP [mitochondria] + dCDP [mitochondria] | several | - | NME6 | -
(No7) | 1.9841e-07 prot_P15531 [extracellular] + pmet_HMR_7890 [mitochondria] → ATP [mitochondria] + dCDP [mitochondria] | several | - | NME1 | -
(No8) | 1.9841e-07 prot_P22392 [extracellular] + pmet_HMR_7890 [mitochondria] → ATP [mitochondria] + dCDP [mitochondria] | several | - | NME2 | -
(arm) | ADP + ITP → pmet_HMR_7893 | nucleus | - | NME1-NME2 or NME1 or NME2 | -
(No1) | 1.9841e-07 prot_P15531 [extracellular] + pmet_HMR_7893 [nucleus] → ATP [nucleus] + IDP [nucleus] | several | - | NME1 | -
(reversible) (arm) | ATP + IDP → pmet_HMR_7893_REV | nucleus | - | NME1-NME2 or NME1 or NME2 | -
(reversible) (No1) | 1.0522e-06 prot_P15531 [extracellular] + pmet_HMR_7893_REV [nucleus] → ADP [nucleus] + ITP [nucleus] | several | - | NME1 | -
(reversible) (No2) | 1.0522e-06 prot_P22392 [extracellular] + pmet_HMR_7893_REV [nucleus] → ADP [nucleus] + ITP [nucleus] | several | - | NME2 | -
(No2) | 1.9841e-07 prot_P22392 [extracellular] + pmet_HMR_7893 [nucleus] → ATP [nucleus] + IDP [nucleus] | several | - | NME2 | -
(No1) | ADP [mitochondria] + dCMP [mitochondria] + H+ [mitochondria] + 8.5208e-05 prot_P27707 [extracellular] → ATP [mitochondria] + deoxycytidine [mitochondria] | several | - | DCK | -
(reversible) (No1) | ATP [mitochondria] + deoxycytidine [mitochondria] + 0.00069444 prot_P27707 [extracellular] → ADP [mitochondria] + dCMP [mitochondria] + H+ [mitochondria] | several | - | DCK | -
(No1) | adenosine [cytosol] + Pi [cytosol] + 0.0001634 prot_P00491 [extracellular] → adenine [cytosol] + ribose-1-phosphate [cytosol] | several | - | PNP | -
(reversible) (No1) | adenine [cytosol] + ribose-1-phosphate [cytosol] + 2.5253e-06 prot_P00491 [extracellular] → adenosine [cytosol] + Pi [cytosol] | several | - | PNP | -

Subsystem: Nucleotide metabolism